One subsystem of 1307427.5 (emmamglass/PATHGENN), a genome-scale metabolic model of Fusobacterium vincentii ChDC F8: 32 reactions and 13 genes.
The model file names no subsystems; reactions are grouped by the subsystem or pathway that their identifiers have in BiGG, VMH, KEGG or MetaCyc, so a group may be only a fragment of its pathway.
Gene identifiers with a prefix, such as dwd:DSCW_59070, appear to be sequence matches in KEGG and can belong to other species.

1. (3R)-3-Hydroxypalmitoyl-[acyl-carrier-protein]:NADP+ oxidoreductase, EC 1.1.1.100, 2.3.1.85, 2.3.1.86
   NADP + R-3-hydroxypalmitoyl-acyl-carrierprotein- + 2 H+ ⇌ NADPH + 3-oxohexadecanoyl-acp  (cytosol)
   Genes: dwd:DSCW_59070 or asac:ATHSA_1478 or fnc:HMPREF0946_00047

2. 3-oxoacyl-[acyl-carrier-protein] synthase, EC 2.3.1.179, 2.3.1.180, 2.3.1.41
   Myristoyl-ACP + Malonyl-acyl-carrierprotein- ⇌ CO2 + 3-oxohexadecanoyl-acp + ACP  (cytosol)
   Genes: fnt:HMPREF0405_01427

3. FabD, EC 2.3.1.39, 2.3.1.85, 2.3.1.86
   H+ + Malonyl-CoA + ACP ⇌ Malonyl-acyl-carrierprotein- + CoA  (cytosol)
   Genes: fnt:HMPREF0405_01425

4. 3-oxo-hexanoyl-[acyl-carrier protein] synthase, EC 2.3.1.179, 2.3.1.180, 2.3.1.41
   Butyryl-ACP + Malonyl-acyl-carrierprotein- ⇌ CO2 + 3-Oxohexanoyl-[acp] + ACP  (cytosol)
   Genes: fnt:HMPREF0405_01427

5. 3-Hydroxyhexanoyl-[Acyl-Carrier Protein] Reductase, EC 1.1.1.100, 2.3.1.85, 2.3.1.86
   D-3-Hydroxyhexanoyl-[acp] + NADP ⇌ 3-Oxohexanoyl-[acp] + NADPH  (cytosol)
   Genes: dwd:DSCW_59070 or asac:ATHSA_1478 or fnc:HMPREF0946_00047

6. 3-oxo-decanoyl-[acyl-carrier protein] synthase, EC 2.3.1.179, 2.3.1.180, 2.3.1.41
   Octanoyl-ACP + Malonyl-acyl-carrierprotein- ⇌ CO2 + 3-oxodecanoyl-acp + ACP  (cytosol)
   Genes: fnt:HMPREF0405_01427

7. (3R)-3-Hydroxydecanoyl-[acyl-carrier-protein]:NADP+ oxidoreductase, EC 1.1.1.100, 2.3.1.85, 2.3.1.86
   (R)-3-Hydroxydecanoyl-[acyl-carrier protein] + NADP ⇌ 3-oxodecanoyl-acp + NADPH + H+  (cytosol)
   Genes: dwd:DSCW_59070 or asac:ATHSA_1478 or fnc:HMPREF0946_00047

8. Beta-Ketoacyl-Acp Synthetase, EC 2.3.1.179, 2.3.1.180, 2.3.1.41
   Dodecanoyl-ACP + Malonyl-acyl-carrierprotein- ⇌ CO2 + 3-oxotetradecanoyl-acp + ACP  (cytosol)
   Genes: fnt:HMPREF0405_01427

9. 3-Oxo-Meristoyl-[Acyl-Carrier Protein] Reductase, EC 1.1.1.100, 2.3.1.85, 2.3.1.86
   NADP + HMA ⇌ 3-oxotetradecanoyl-acp + NADPH  (cytosol)
   Genes: dwd:DSCW_59070 or asac:ATHSA_1478 or fnc:HMPREF0946_00047

10. 3-oxo-octanoyl-[acyl-carrier protein] synthase, EC 2.3.1.179, 2.3.1.180, 2.3.1.41
   H+ + Hexanoyl-ACP + Malonyl-acyl-carrierprotein- ⇌ CO2 + 3-oxooctanoyl-acp + ACP  (cytosol)
   Genes: fnt:HMPREF0405_01427

11. (3R)-3-Hydroxyoctanoyl-[acyl-carrier-protein]:NADP+ oxidoreductase, EC 1.1.1.100, 2.3.1.85, 2.3.1.86
   (R)-3-Hydroxyoctanoyl-[acyl-carrier protein] + NADP ⇌ 3-oxooctanoyl-acp + NADPH + H+  (cytosol)
   Genes: dwd:DSCW_59070 or asac:ATHSA_1478 or fnc:HMPREF0946_00047

12. Acetoacetyl-[Acyl-Carrier Protein] Synthase, EC 2.3.1.179, 2.3.1.180, 2.3.1.41
   Acetyl-ACP + Malonyl-acyl-carrierprotein- ⇌ CO2 + Acetoacetyl-ACP + ACP  (cytosol)
   Genes: fnt:HMPREF0405_01427

13. (3R)-3-Hydroxybutanoyl-[acyl-carrier protein]:NADP+ oxidoreductase, EC 1.1.1.100, 2.3.1.85, 2.3.1.86
   (R)-3-Hydroxybutanoyl-[acyl-carrier protein] + NADP ⇌ Acetoacetyl-ACP + NADPH  (cytosol)
   Genes: dwd:DSCW_59070 or asac:ATHSA_1478 or fnc:HMPREF0946_00047

14. 3-oxo-dodecanoyl-[acyl-carrier protein] synthase, EC 2.3.1.179, 2.3.1.180, 2.3.1.41
   Decanoyl-ACP + Malonyl-acyl-carrierprotein- ⇌ CO2 + 3-oxododecanoyl-acp + ACP  (cytosol)
   Genes: fnt:HMPREF0405_01427

15. 3-Oxo-Dodecanoyl-[Acyl-Carrier Protein] Reductase, EC 1.1.1.100, 2.3.1.85, 2.3.1.86
   D-3-Hydroxydodecanoyl-[acp] + NADP ⇌ 3-oxododecanoyl-acp + NADPH  (cytosol)
   Genes: dwd:DSCW_59070 or asac:ATHSA_1478 or fnc:HMPREF0946_00047

16. 3-Oxoacyl-[Acyl-Carrier-Protein] Synthase Homolog, EC 2.3.1.-, 2.3.1.179, 2.3.1.41
   H+ + hexadecanoyl-acp + Malonyl-acyl-carrierprotein- ⇌ 3-Oxostearoyl-[acp] + CO2 + ACP  (cytosol)
   Genes: fnt:HMPREF0405_01427

17. ACCOACr, EC 6.4.1.2
   H2CO3 + ATP + Acetyl-CoA → Malonyl-CoA + ADP + Phosphate + H+  (cytosol)
   Genes: fnt:HMPREF0405_01872 or fnt:HMPREF0405_01871

18. Fatty-Acid Synthase, EC 2.3.1.85, 2.3.1.86, 4.2.1.58
   (R)-3-Hydroxyoctanoyl-[acyl-carrier protein] ⇌ (2E)-Octenoyl-[acp] + H2O  (cytosol)
   Genes: fnc:HMPREF0946_00124

19. Trans Oct-2-Enoyl-[Acp] Reductase, EC 1.3.1.9, 2.3.1.86
   Octanoyl-ACP + NAD ⇌ NADH + H+ + (2E)-Octenoyl-[acp]  (cytosol)
   Genes: fnc:HMPREF0946_01510

20. Fatty-Acid Synthase, EC 2.3.1.85, 2.3.1.86, 4.2.1.58
   D-3-Hydroxyhexanoyl-[acp] ⇌ (2E)-Hexenoyl-[acp] + H2O  (cytosol)
   Genes: fnc:HMPREF0946_00124

21. Trans Hex-2-Enoyl-[Acp]-Reductase, EC 1.3.1.9, 2.3.1.86
   Hexanoyl-ACP + NAD ⇌ NADH + H+ + (2E)-Hexenoyl-[acp]  (cytosol)
   Genes: fnc:HMPREF0946_01510

22. Fatty-Acid Synthase, EC 2.3.1.85, 2.3.1.86, 4.2.1.58
   (R)-3-Hydroxydecanoyl-[acyl-carrier protein] ⇌ (2E)-Decenoyl-[acp] + H2O + H+  (cytosol)
   Genes: fnc:HMPREF0946_00124

23. 2enoyl-acp reductase (c10:0), EC 1.3.1.9, 2.3.1.86
   Decanoyl-ACP + NAD ⇌ NADH + 2 H+ + (2E)-Decenoyl-[acp]  (cytosol)
   Genes: fnc:HMPREF0946_01510

24. Crotonoyl-[Acyl-Carrier-Protein] Hydratase, EC 4.2.1.58
   (R)-3-Hydroxybutanoyl-[acyl-carrier protein] ⇌ But-2-enoyl-[acyl-carrier protein] + H2O  (cytosol)
   Genes: fnc:HMPREF0946_00124

25. 2enoyl-acp reductase (c4:0), EC 1.3.1.9, 2.3.1.86
   Butyryl-ACP + NAD ⇌ NADH + 2 H+ + But-2-enoyl-[acyl-carrier protein]  (cytosol)
   Genes: fnc:HMPREF0946_01510

26. Fatty-Acid Synthase, EC 2.3.1.85, 2.3.1.86, 4.2.1.58
   D-3-Hydroxydodecanoyl-[acp] ⇌ (2E)-Dodecenoyl-[acp] + H2O  (cytosol)
   Genes: fnc:HMPREF0946_00124

27. Trans Dodec-2-Enoyl-[Acp] Reductase, EC 1.3.1.9, 2.3.1.86
   Dodecanoyl-ACP + NAD ⇌ NADH + 2 H+ + (2E)-Dodecenoyl-[acp]  (cytosol)
   Genes: fnc:HMPREF0946_01510

28. Fatty-Acid Synthase, EC 2.3.1.85, 2.3.1.86, 4.2.1.59
   HMA ⇌ (2E)-Tetradecenoyl-[acp] + H2O  (cytosol)
   Genes: fnc:HMPREF0946_00124

29. C-acyltransferase(decarboxylating, oxoacyl- and enoyl-reducing), EC 1.3.1.9, 2.3.1.86
   Myristoyl-ACP + NAD ⇌ NADH + 2 H+ + (2E)-Tetradecenoyl-[acp]  (cytosol)
   Genes: fnc:HMPREF0946_01510

30. Fatty-Acid Synthase, EC 2.3.1.85, 2.3.1.86, 4.2.1.61
   2 H+ + R-3-hydroxypalmitoyl-acyl-carrierprotein- ⇌ (2E)-Hexadecenoyl-[acp] + H2O  (cytosol)
   Genes: fnc:HMPREF0946_00124

31. 2enoyl-acp reductase (c16:0), EC 1.3.1.9, 2.3.1.86
   hexadecanoyl-acp + NAD ⇌ NADH + H+ + (2E)-Hexadecenoyl-[acp]  (cytosol)
   Genes: fnc:HMPREF0946_01510

32. Acyl-Coenzyme A Ligase, EC 6.2.1.3
   Palmitate + ATP + CoA → Palmitoyl-CoA + PPi + AMP + H+  (cytosol)
   Genes: eyy:EGYY_03190 or fnc:HMPREF0946_00336 or fnt:HMPREF0405_00670 or bgm:CAL15_20670

Subsystem: Fatty acid biosynthesis